CL_bin_20_pep (JianfengLiu1/Biohydrogen_GEMs_iMeta): Butanoate metabolism
Organism: an organism or community that the file does not name
4 reactions and 3 genes.
The model file names no subsystems; reactions are grouped by the subsystem or pathway that their identifiers have in BiGG, VMH, KEGG or MetaCyc, so a group may be only a fragment of its pathway.

1. HCO3 equilibration reaction (HCO3E), EC 4.2.1.1
   CO2 + H2O ⇌ H+ + Bicarbonate  (cytosol)
   Genes: CL_bin_20_GM000546 (can also be spontaneous)

2. Acetoin dehydrogenase (ACTD), EC 1.1.1.303
   R Acetoin + NAD+ → Diacetyl + H+ + NADH  (cytosol)
   Genes: CL_bin_20_GM000288

3. ACTD_1
   Diacetyl + NADH + H+ → R Acetoin + NAD+  (cytosol)
   Genes: CL_bin_20_GM000515

4. Acetoin dehydrogenase (ACTDa)
   R Acetoin + NADP+ → Diacetyl + H+ + NADPH  (cytosol)
   Genes: CL_bin_20_GM000288

Genes: CL_bin_20_GM000288, CL_bin_20_GM000515, CL_bin_20_GM000546